One subsystem of Gut microbiome atlas model msp_0091, a genome-scale metabolic model of Prevotella sp. CAG:604 (metagenomic species pangenome msp_0091): 16 reactions.
The model file names no subsystems; reactions are grouped by the subsystem or pathway that their identifiers have in BiGG, VMH, KEGG or MetaCyc, so a group may be only a fragment of its pathway.

1. (R)-Mevalonate:NAD+ oxidoreductase (CoA-acetylating), EC 1.1.1.88
   2 NAD + CoA + Mevalonic acid <=> 2 NADH + 2 H+ + HMG-CoA  (cytosol)

2. ATP:(R)-5-phosphomevalonate phosphotransferase, EC 2.7.4.2
   ATP + 5-phosphomevalonate <=> ADP + 5-diphosphomevalonate  (cytosol)

3. ATP:(R)-5-diphosphomevalonate carboxy-lyase (dehydrating), EC 4.1.1.33
   ATP + 5-diphosphomevalonate => ADP + Phosphate + CO2 + Isopentenyldiphosphate  (cytosol)

4. Isopentenyl-diphosphate delta3-delta2-isomerase, EC 5.3.3.2
   Isopentenyldiphosphate <=> DMAPP  (cytosol)

5. Dimethylallyl-diphosphate:isopentenyl-diphosphate, EC 2.5.1.1, 2.5.1.10, 2.5.1.29
   Isopentenyldiphosphate + DMAPP => PPi + Geranyldiphosphate  (cytosol)

6. Geranyl-diphosphate:isopentenyl-diphosphate geranyltrans-transferase, EC 2.5.1.1, 2.5.1.10, 2.5.1.29
   Isopentenyldiphosphate + Geranyldiphosphate => PPi + Farnesyldiphosphate  (cytosol)

7. trans,trans-Farnesyl-diphosphate:isopentenyl-diphosphate, EC 2.5.1.29
   Isopentenyldiphosphate + Farnesyldiphosphate => PPi + Geranylgeranyl diphosphate  (cytosol)

8. Hexaprenyl-pyrophosphate-synthase, EC 2.5.1.83
   3 Isopentenyldiphosphate + Farnesyldiphosphate => 3 PPi + all-trans-Hexaprenyl diphosphate  (cytosol)

9. di-trans,poly-cis-Decaprenyl-diphosphate:isopentenyl-diphosphate, EC 2.5.1.31
   7 Isopentenyldiphosphate + trans,trans,cis-Geranylgeranyl diphosphate => 7 PPi + Bactoprenyl diphosphate  (cytosol)

10. CTP: 2-C-Methyl-D-erythritol 4-phosphate cytidylyltransferase, EC 2.7.7.60
   CTP + 2-C-methyl-D-erythritol4-phosphate <=> PPi + 4--cytidine5-diphospho-2-C-methyl-D-erythritol  (cytosol)

11. ATP: 4-(Cytidine 5'-diphospho)-2-C-methyl-D-erythritol, EC 2.7.1.148
   ATP + 4--cytidine5-diphospho-2-C-methyl-D-erythritol <=> ADP + 2-phospho-4--cytidine5-diphospho-2-C-methyl-D-erythritol  (cytosol)

12. 2-Phospho-4-(cytidine 5'-diphospho)-2-C-methyl-D-erythritol, EC 4.6.1.12
   CMP + 2-C-methyl-D-erythritol2-4-cyclodiphosphate => 2-phospho-4--cytidine5-diphospho-2-C-methyl-D-erythritol  (cytosol)

13. 1-Deoxy-D-xylulose-5-phosphate isomeroreductase, EC 1.1.1.267
   NADP + 2-C-methyl-D-erythritol4-phosphate <=> NADPH + H+ + 1-deoxy-D-xylulose5-phosphate  (cytosol)

14. (E)-4-hydroxy-3-methylbut-2-en-1-yl-diphosphate:oxidized ferredoxinoxidoreductase (hydrating), EC 1.17.7.1
   2-C-methyl-D-erythritol2-4-cyclodiphosphate + 2 Reducedferredoxin <=> H2O + 1-Hydroxy-2-methyl-2-butenyl 4-diphosphate + 2 Oxidizedferredoxin  (cytosol)

15. isopentenyl-diphosphate:NAD(P)+ oxidoreductase, EC 1.17.1.2
   NADPH + H+ + 1-Hydroxy-2-methyl-2-butenyl 4-diphosphate => H2O + NADP + Isopentenyldiphosphate  (cytosol)

16. 1-hydroxy-2-methyl-2-(E)-butenyl 4-diphosphate reductase (dmpp), EC 1.17.1.2
   NADH + H+ + 1-Hydroxy-2-methyl-2-butenyl 4-diphosphate => H2O + NAD + DMAPP  (cytosol)

Subsystem: Terpenoid backbone biosynthesis